Aromatic Compound degradation in an organism or community that the file does not name
Subsystem of SRR9275238.asm1 (Gibbons-Lab/2021_microbiome_course_data), a genome-scale metabolic model of an organism or community that the file does not name. It holds 5 reactions and 2 genes.
The model file names no subsystems; reactions are grouped by the subsystem or pathway that their identifiers have in BiGG, VMH, KEGG or MetaCyc, so a group may be only a fragment of its pathway.

- Benzyl alcohol + Nicotinamide adenine dinucleotide ⇌ Benzaldehyde + H+ + Nicotinamide adenine dinucleotide - reduced in the cytosol. Benzyl alcohol dehydrogenase (EC 1.1.1.1, 1.1.1.21, 1.1.1.90), encoded by k141_44_102.
- Benzaldehyde + H2O + Nicotinamide adenine dinucleotide ⇌ Benzoate + 2 H+ + Nicotinamide adenine dinucleotide - reduced in the cytosol. Benzaldehyde dehydrogenase (EC 1.2.1.28, 1.2.1.29), no gene assigned.
- Benzoate + 4 H+ + Succinyl-CoA ⇌ Benzoyl-CoA + Succinate in the cytosol. Succinyl:benzoate CoA transferase, no gene assigned.
- Coenzyme A + 4 H+ + O-Succinylbenzoyl-CoA ⇌ Benzoyl-CoA + Succinyl-CoA in the cytosol. Benzoylsuccinyl-CoA thiolase, no gene assigned.
- (Hydroxymethylphenyl)succinyl-CoA + Nicotinamide adenine dinucleotide ⇌ H+ + Nicotinamide adenine dinucleotide - reduced + O-Succinylbenzoyl-CoA in the cytosol. 2-[hydroxy(phenyl)methyl]-succinyl-CoA dehydrogenase, encoded by k141_50_42.